One subsystem of Marvinbryantia_formatexigens_I_52_DSM_14469 (opencobra/cobratoolbox), a genome-scale metabolic model of Marvinbryantia formatexigens: 5 reactions and 19 genes.

1. b-galactosidase, EC 3.2.1.108, 3.2.1.23
   Water + Lactose -> D-glucose + D-Galactose  (cytosol)
   Genes: 478749.5.peg.1691 or 478749.5.peg.1974 or 478749.5.peg.2504 or (478749.5.peg.2755 and 478749.5.peg.964 and 478749.5.peg.965 and 478749.5.peg.966) or 478749.5.peg.2766 or 478749.5.peg.2812 or 478749.5.peg.2851 or 478749.5.peg.2871 or 478749.5.peg.3870 or 478749.5.peg.4164 or 478749.5.peg.985

2. galactokinase
   ATP + D-Galactose -> proton + ADP + (2R,3R,4S,5R,6R)-3,4,5-trihydroxy-6-(hydroxymethyl)oxan-2-yl phosphate  (cytosol)
   Genes: 478749.5.peg.1433

3. galactose-1-phosphate uridylyltransferase, EC 2.7.7.10, 2.7.7.64
   proton + UTP + (2R,3R,4S,5R,6R)-3,4,5-trihydroxy-6-(hydroxymethyl)oxan-2-yl phosphate <-> Diphosphate + UDP-D-galactose(2-)  (cytosol)
   Genes: 478749.5.peg.2156

4. UDPglucose 4-epimerase, EC 5.1.3.2
   UDPglucose <-> UDP-D-galactose(2-)  (cytosol)
   Genes: 478749.5.peg.2485 or 478749.5.peg.2589 or 478749.5.peg.4288

5. UDPglucose--hexose-1-phosphate uridylyltransferase, EC 2.7.7.12
   (2R,3R,4S,5R,6R)-3,4,5-trihydroxy-6-(hydroxymethyl)oxan-2-yl phosphate + UDPglucose <-> D-Glucose 1-phosphate + UDP-D-galactose(2-)  (cytosol)

Subsystem: Galactose metabolism